S_sonnei (behzadk/ParaGEM): Murein Recycling
Organism: an organism or community that the file does not name
34 reactions and 36 genes.
The model file names no subsystems; reactions are grouped by the subsystem or pathway that their identifiers have in BiGG, VMH, KEGG or MetaCyc, so a group may be only a fragment of its pathway.

- D-Alanyl-D-alanine + H2O → 2 D-Alanine in the cytosol. D-alanine-D-alanine dipeptidase (EC 3.4.13.22), encoded by EFZ50264_1.
- H2O + Two disacharide linked murein units, pentapeptide crosslinked tetrapeptide (A2pm->D-ala) (middle of chain) → Two linked disacharide pentapeptide and tetrapeptide murein units (uncrosslinked, middle of chain) in the periplasm. Murein D,D-endopeptidase (murein5px4p) (periplasm), encoded by EFZ50933_1 or EFZ54179_1 or EFZ54407_1.
- H2O + Three disacharide linked murein units (tetrapeptide crosslinked tetrapeptide (A2pm->D-ala) & tetrapeptide corsslinked tetrapeptide (A2pm->D-ala)) (middle of chain) → Three disacharide linked murein units (tetrapeptide crosslinked tetrapeptide (A2pm->D-ala), one uncrosslinked tetrapaptide) (middle of chain) in the periplasm. Murein D,D-endopeptidase (murein4px4px4p) (periplasm), encoded by EFZ50933_1 or EFZ54179_1 or EFZ54407_1.
- Three disacharide linked murein units (tetrapeptide crosslinked tetrapeptide (A2pm->D-ala), one uncrosslinked tetrapaptide) (middle of chain) → N-Acetyl-D-glucosamine(anhydrous)N-Acetylmuramyl-tetrapeptide + Two disacharide linked murein units, tetrapeptide corsslinked tetrapeptide (A2pm->D-ala) (middle of chain) in the periplasm. Murein lytic transglycosylase (murein4px4p4p) (periplasm), encoded by EFZ51059_1 or EFZ51692_1 or EFZ51980_1 or EFZ52846_1 or EFZ53538_1 or EFZ53660_1 or EFZ55127_1.
- N-Acetyl-D-glucosamine(anhydrous)N-Acetylmuramyl-tetrapeptide + H2O → L-alanine-D-glutamate-meso-2,6-diaminoheptanedioate-D-alanine + N-Acetyl-D-glucosamine(anhydrous)N-Acetylmuramic acid in the periplasm. N-Acetyl-D-glucosamine(anhydrous)N-Acetylmuramyl-tetrapeptide amidase (periplasm), encoded by EFZ52409_1 or EFZ53537_1 or EFZ54799_1.
- ATP [cytosol] + H2O [cytosol] + L-alanine-D-glutamate-meso-2,6-diaminoheptanedioate-D-alanine [periplasm] → L-alanine-D-glutamate-meso-2,6-diaminoheptanedioate-D-alanine [cytosol] + ADP [cytosol] + H+ [cytosol] + Phosphate [cytosol]. Tetrapeptide (LalaDgluMdapDala) transport via ABC system (periplasm), encoded by EFZ54094_1 and EFZ54095_1 and EFZ54096_1 and EFZ54097_1 and EFZ54098_1.
- L-alanine-D-glutamate-meso-2,6-diaminoheptanedioate-D-alanine + H2O → L-alanine-D-glutamate-meso-2,6-diaminoheptanedioate + D-Alanine in the cytosol. Tetrapeptide L,D-carboxypeptidase, encoded by EFZ51058_1.
- L-alanine-D-glutamate-meso-2,6-diaminoheptanedioate + H2O → Meso-2,6-Diaminoheptanedioate + L-alanine-D-glutamate in the cytosol. L-alanyl-gamma-D-glutamyl-meso-diaminopimelate hydrolase, encoded by EFZ53880_1.
- L-alanine-D-glutamate ⇌ L-alanine-L-glutamate in the cytosol. L-alanyl-gamma-glutamate epimerase (EC 5.1.1.20), encoded by EFZ53879_1.
- L-alanine-L-glutamate + H2O → L-Alanine + L-Glutamate in the cytosol. L-alanyl-gamma-L-glutamate peptidase (EC 3.4.13.18), encoded by EFZ55241_1.
- L-alanine-D-glutamate-meso-2,6-diaminoheptanedioate + ATP + UDP-N-acetylmuramate → ADP + H+ + Phosphate + UDP-N-acetylmuramoyl-L-alanyl-D-gamma-glutamyl-meso-2,6-diaminopimelate in the cytosol. UDP-N-acetylmuramate:L-alanyl-gamma-D-glutamyl-meso-diaminopimelate ligase, encoded by EFZ52478_1.
- L-alanine-D-glutamate-meso-2,6-diaminoheptanedioate-D-alanine + ATP + UDP-N-acetylmuramate → ADP + H+ + Phosphate + UDP-N-acetylmuramoyl-L-alanyl-D-gamma-glutamyl-meso-2,6-diaminopimelate-D-alanine in the cytosol. UDP-N-acetylmuramate:L-alanyl-gamma-D-glutamyl-meso-diaminopimelate-D-alanine ligase, encoded by EFZ52478_1.
- H2O + UDP-N-acetylmuramoyl-L-alanyl-D-gamma-glutamyl-meso-2,6-diaminopimelate-D-alanine → D-Alanine + UDP-N-acetylmuramoyl-L-alanyl-D-gamma-glutamyl-meso-2,6-diaminopimelate in the cytosol. UDP-N-acetylmuramoyl-L-alanyl-D-gamma-glutamyl-meso-2,6-diaminopimelate-D-alanine L,D-carboxypeptidase, encoded by EFZ51058_1.
- N-Acetyl-D-glucosamine(anhydrous)N-Acetylmuramic acid [periplasm] + H+ [periplasm] → N-Acetyl-D-glucosamine(anhydrous)N-Acetylmuramic acid [cytosol] + H+ [cytosol]. GlcNAc-anhMurNAc transport in via proton symport (periplasm), encoded by EFZ50039_1.
- N-Acetyl-D-glucosamine(anhydrous)N-Acetylmuramic acid + H2O → N-Acetyl-D-glucosamine + 1,6-anhydrous-N-Acetylmuramate in the cytosol. N-Acetyl-D-glucosamine(anhydrous)N-Acetylmuramyl beta -1,4-N-acetylglucosaminidase, encoded by EFZ51403_1.
- N-Acetyl-D-glucosamine + ATP → N-Acetyl-D-glucosamine 6-phosphate + ADP + H+ in the cytosol. N-acetylglucosamine kinase (EC 2.7.1.59), encoded by EFZ51416_1.
- 1,6-anhydrous-N-Acetylmuramate + ATP + H2O → N-acetylmuramate 6-phosphate + ADP + H+ in the cytosol. 1,6-anhydrous-N-Acetylmuramate kinase, encoded by EFZ54877_1.
- N-Acetyl-D-glucosamine(anhydrous)N-Acetylmuramyl-tetrapeptide [periplasm] + H+ [periplasm] → N-Acetyl-D-glucosamine(anhydrous)N-Acetylmuramyl-tetrapeptide [cytosol] + H+ [cytosol]. GlcNAc-anhMurNAc tetrapeptide transport in via proton symport (periplasm), encoded by EFZ50039_1.
- N-Acetyl-D-glucosamine(anhydrous)N-Acetylmuramyl-tetrapeptide + H2O → L-alanine-D-glutamate-meso-2,6-diaminoheptanedioate-D-alanine + N-Acetyl-D-glucosamine(anhydrous)N-Acetylmuramic acid in the cytosol. N-Acetyl-D-glucosamine(anhydrous)N-Acetylmuramyl-tetrapeptide amidase, encoded by EFZ51588_1 or EFZ51771_1.
- N-Acetyl-D-glucosamine(anhydrous)N-Acetylmuramyl-tetrapeptide + H2O → D-Alanine + N-Acetyl-D-glucosamine(anhydrous)N-Acetylmuramyl-tripeptide in the cytosol. N-Acetyl-D-glucosamine(anhydrous)N-Acetylmuramyl-tetrapeptide L,D-carboxypeptidase, encoded by EFZ51058_1.
- N-Acetyl-D-glucosamine(anhydrous)N-Acetylmuramyl-tripeptide + H2O → L-alanine-D-glutamate-meso-2,6-diaminoheptanedioate + N-Acetyl-D-glucosamine(anhydrous)N-Acetylmuramic acid in the cytosol. N-Acetyl-D-glucosamine(anhydrous)N-Acetylmuramyl-tripeptide amidase, encoded by EFZ51588_1 or EFZ51771_1.
- N-Acetyl-D-glucosamine(anhydrous)N-Acetylmuramyl-tripeptide + H2O → N-Acetyl-D-glucosamine + 1,6-anhydrous-N-Acetylmuramyl-tripeptide in the cytosol. N-Acetyl-D-glucosamine(anhydrous)N-Acetylmuramyl-tripeptide beta -1,4-N-acetylglucosaminidase, encoded by EFZ51403_1.
- 1,6-anhydrous-N-Acetylmuramyl-tripeptide + H2O → L-alanine-D-glutamate-meso-2,6-diaminoheptanedioate + 1,6-anhydrous-N-Acetylmuramate in the cytosol. Anhydrous-N-Acetylmuramyl-tripeptide amidase, encoded by EFZ51588_1 or EFZ51771_1.
- N-Acetyl-D-glucosamine(anhydrous)N-Acetylmuramyl-tetrapeptide + H2O → N-Acetyl-D-glucosamine + 1,6-anhydrous-N-Acetylmuramyl-tetrapeptide in the cytosol. N-Acetyl-D-glucosamine(anhydrous)N-Acetylmuramyl-tetrapeptide beta -1,4-N-acetylglucosaminidase, encoded by EFZ51403_1.
- 1,6-anhydrous-N-Acetylmuramyl-tetrapeptide + H2O → L-alanine-D-glutamate-meso-2,6-diaminoheptanedioate-D-alanine + 1,6-anhydrous-N-Acetylmuramate in the cytosol. Anhydrous-N-Acetylmuramyl-tetrapeptide amidase, encoded by EFZ51588_1 or EFZ51771_1.
- 1,6-anhydrous-N-Acetylmuramyl-tetrapeptide + H2O → D-Alanine + 1,6-anhydrous-N-Acetylmuramyl-tripeptide in the cytosol. Anhydrous-N-Acetylmuramyl-tetrapeptide L,D-carboxypeptidase, encoded by EFZ51058_1.
- H2O + Two disacharide linked murein units, tetrapeptide corsslinked tetrapeptide (A2pm->D-ala) (middle of chain) → Two linked disacharide tetrapeptide murein units (uncrosslinked, middle of chain) in the periplasm. Murein D,D-endopeptidase (murein4px4p) (periplasm), encoded by EFZ50933_1 or EFZ54179_1 or EFZ54407_1.
- Two linked disacharide tetrapeptide murein units (uncrosslinked, middle of chain) → 2 N-Acetyl-D-glucosamine(anhydrous)N-Acetylmuramyl-tetrapeptide in the periplasm. Murein lytic transglycosylase (murein4p4p) (periplasm), encoded by EFZ51059_1 or EFZ51692_1 or EFZ51980_1 or EFZ52846_1 or EFZ53538_1 or EFZ53660_1 or EFZ55127_1.
- H2O + Two disacharide linked murein units, pentapeptide corsslinked tripeptide (A2pm->A2pm) (middle of chain) → Two linked disacharide pentapeptide and tripeptide murein units (uncrosslinked, middle of chain) in the periplasm. Murein L,D-endopeptidase (murein5px3p) (periplasm), encoded by EFZ50272_1 or EFZ50811_1 or EFZ52045_1 or EFZ52642_1 or EFZ54741_1.
- Two linked disacharide tetrapeptide and tripeptide murein units (uncrosslinked, middle of chain) → N-Acetyl-D-glucosamine(anhydrous)N-Acetylmuramyl-tripeptide + N-Acetyl-D-glucosamine(anhydrous)N-Acetylmuramyl-tetrapeptide in the periplasm. Murein lytic transglycosylase (murein4p3p) (periplasm), encoded by EFZ51059_1 or EFZ51692_1 or EFZ51980_1 or EFZ52846_1 or EFZ53538_1 or EFZ53660_1 or EFZ55127_1.
- N-Acetyl-D-glucosamine(anhydrous)N-Acetylmuramyl-tripeptide + H2O → L-alanine-D-glutamate-meso-2,6-diaminoheptanedioate + N-Acetyl-D-glucosamine(anhydrous)N-Acetylmuramic acid in the periplasm. N-Acetyl-D-glucosamine(anhydrous)N-Acetylmuramyl-tripeptide amidase (periplasm), encoded by EFZ52409_1 or EFZ53537_1 or EFZ54799_1.
- ATP [cytosol] + H2O [cytosol] + L-alanine-D-glutamate-meso-2,6-diaminoheptanedioate [periplasm] → L-alanine-D-glutamate-meso-2,6-diaminoheptanedioate [cytosol] + ADP [cytosol] + H+ [cytosol] + Phosphate [cytosol]. Tripeptide (LalaDgluMdap) transport via ABC system (periplasm), encoded by EFZ53892_1 and EFZ54095_1 and EFZ54096_1 and EFZ54097_1 and EFZ54098_1.
- N-Acetyl-D-glucosamine(anhydrous)N-Acetylmuramyl-tripeptide [periplasm] + H+ [periplasm] → N-Acetyl-D-glucosamine(anhydrous)N-Acetylmuramyl-tripeptide [cytosol] + H+ [cytosol]. GlcNAc-anhMurNAc tripeptide transport in via proton symport (periplasm), encoded by EFZ50039_1.
- Two linked disacharide tripeptide murein units (uncrosslinked, middle of chain) → 2 N-Acetyl-D-glucosamine(anhydrous)N-Acetylmuramyl-tripeptide in the periplasm. Murein lytic transglycosylase (murein3p3p) (periplasm), encoded by EFZ51059_1 or EFZ51692_1 or EFZ51980_1 or EFZ52846_1 or EFZ53538_1 or EFZ53660_1 or EFZ55127_1.

Genes: EFZ53892_1, EFZ54095_1, EFZ54096_1, EFZ54097_1, EFZ54098_1, EFZ51058_1, EFZ54094_1, EFZ51416_1, EFZ51588_1, EFZ51771_1, EFZ52409_1, EFZ53537_1, EFZ54799_1, EFZ51403_1, EFZ50039_1, EFZ50264_1, EFZ53879_1, EFZ54877_1, EFZ53880_1, EFZ55241_1, EFZ50933_1, EFZ54179_1, EFZ54407_1, EFZ50272_1, EFZ50811_1, EFZ52045_1, EFZ52642_1, EFZ54741_1, EFZ51059_1, EFZ51692_1, EFZ51980_1, EFZ52846_1, EFZ53538_1, EFZ53660_1, EFZ55127_1, EFZ52478_1